# Biosynthesis of secondary metabolites - Klebsiella variicola DSM 15968 (part 2 of 3)
KEGG pathway kvq01110
Organism: Klebsiella variicola DSM 15968 (Prokaryotes > Bacteria > Enterobacteria > Klebsiella)
The steps and any description are KEGG's general ones. This genome's genes are matched to them by orthology.

## Menaquinone biosynthesis, chorismate (+ polyprenyl-PP) => menaquinol (module M00116, partly present)
3) 2-Succinyl-5-enolpyruvyl-6-hydroxy-3-cyclohexene-1-carboxylate <=> (1R,6R)-6-Hydroxy-2-succinylcyclohexa-2,4-diene-1-carboxylate. 2-Succinyl-5-enolpyruvyl-6-hydroxy-3-cyclohexene-1-carboxylate <=> (1R,6R)-6-Hydroxy-2-succinylcyclohexa-2,4-diene-1-carboxylate + Pyruvate (R08166, EC 4.2.99.20). Catalysed by 2-succinyl-6-hydroxy-2,4-cyclohexadiene-1-carboxylate synthase: SP68_07360.
4) (1R,6R)-6-Hydroxy-2-succinylcyclohexa-2,4-diene-1-carboxylate <=> 2-Succinylbenzoate. 2-Succinylbenzoate + H2O <=> (1R,6R)-6-Hydroxy-2-succinylcyclohexa-2,4-diene-1-carboxylate (R04031, EC 4.2.1.113). Catalysed by o-succinylbenzoate synthase: SP68_07350.
5) 2-Succinylbenzoate <=> 2-Succinylbenzoyl-CoA. ATP + 2-Succinylbenzoate + CoA <=> AMP + Diphosphate + 2-Succinylbenzoyl-CoA (R04030, EC 6.2.1.26). Catalysed by o-succinylbenzoate---CoA ligase: SP68_07345.
6) 2-Succinylbenzoyl-CoA <=> 1,4-Dihydroxy-2-naphthoyl-CoA. 2-Succinylbenzoyl-CoA <=> 1,4-Dihydroxy-2-naphthoyl-CoA + H2O (R07263, EC 4.1.3.36). Catalysed by naphthoate synthase: SP68_07355.
7) 1,4-Dihydroxy-2-naphthoyl-CoA <=> 1,4-Dihydroxy-2-naphthoate. Reaction R07262. No gene is listed for this step.
8) 1,4-Dihydroxy-2-naphthoate + all-trans-Polyprenyl diphosphate <=> Demethylmenaquinol. all-trans-Polyprenyl diphosphate + 1,4-Dihydroxy-2-naphthoate <=> Demethylmenaquinol + Diphosphate + CO2 (R10757, EC 2.5.1.74). Catalysed by 1,4-dihydroxy-2-naphthoate polyprenyltransferase: SP68_15265.
9) Demethylmenaquinol <=> Menaquinol. Demethylmenaquinol + S-Adenosyl-L-methionine <=> Menaquinol + S-Adenosyl-L-homocysteine (R09736, EC 2.1.1.163). Catalysed by demethylmenaquinone methyltransferase / 2-methoxy-6-polyprenyl-1,4-benzoquinol methylase: SP68_15770.

## Lysine biosynthesis, DAP aminotransferase pathway, aspartate => lysine (module M00527, partly present)
1) L-Aspartate <=> 4-Phospho-L-aspartate. Reaction R00480 (SP68_16190, SP68_18445, SP68_15310), as in step 1 of module M00018.
2) 4-Phospho-L-aspartate <=> L-Aspartate 4-semialdehyde. Reaction R02291 (SP68_02370, SP68_13145), as in step 2 of module M00018.
3) L-Aspartate 4-semialdehyde <=> (2S,4S)-4-Hydroxy-2,3,4,5-tetrahydrodipicolinate. L-Aspartate 4-semialdehyde + Pyruvate <=> (2S,4S)-4-Hydroxy-2,3,4,5-tetrahydrodipicolinate + H2O (R10147, EC 4.3.3.7). Catalysed by 4-hydroxy-tetrahydrodipicolinate synthase: SP68_01625, SP68_03950, SP68_05745, SP68_08140, SP68_15135, SP68_17185, SP68_24795.
4) (2S,4S)-4-Hydroxy-2,3,4,5-tetrahydrodipicolinate <=> 2,3,4,5-Tetrahydrodipicolinate. 2,3,4,5-Tetrahydrodipicolinate + NAD+ + H2O <=> (2S,4S)-4-Hydroxy-2,3,4,5-tetrahydrodipicolinate + NADH + H+ (R04198, EC 1.17.1.8). Catalysed by 4-hydroxy-tetrahydrodipicolinate reductase: SP68_18630. Alternatively: 2,3,4,5-Tetrahydrodipicolinate + NADP+ + H2O <=> (2S,4S)-4-Hydroxy-2,3,4,5-tetrahydrodipicolinate + NADPH + H+ (R04199, EC 1.17.1.8). Catalysed by 4-hydroxy-tetrahydrodipicolinate reductase: SP68_18630.
5) 2,3,4,5-Tetrahydrodipicolinate <=> LL-2,6-Diaminoheptanedioate. Reaction R07613. No gene is listed for this step.
6) LL-2,6-Diaminoheptanedioate <=> meso-2,6-Diaminoheptanedioate (R02735, EC 5.1.1.7). Catalysed by diaminopimelate epimerase: SP68_03060, SP68_15665.
7) meso-2,6-Diaminoheptanedioate <=> L-Lysine. meso-2,6-Diaminoheptanedioate <=> L-Lysine + CO2 (R00451, EC 4.1.1.20). Catalysed by diaminopimelate decarboxylase: SP68_10390.

## Ornithine-ammonia cycle (module M00978, partly present)
1) Ammonia <=> L-Glutamine. ATP + L-Glutamate + Ammonia <=> ADP + Orthophosphate + L-Glutamine (R00253, EC 6.3.1.2). Catalysed by glutamine synthetase: SP68_15000.
2) L-Glutamine <=> Carbamoyl phosphate. 2 ATP + L-Glutamine + HCO3- + H2O <=> 2 ADP + Orthophosphate + L-Glutamate + Carbamoyl phosphate (R00575, EC 6.3.5.5). Catalysed by carbamoyl-phosphate synthase large subunit: SP68_18640; carbamoyl-phosphate synthase small subunit: SP68_18635.
3) Carbamoyl phosphate <=> L-Citrulline. Carbamoyl phosphate + L-Ornithine <=> Orthophosphate + L-Citrulline (R01398, EC 2.1.3.3). Catalysed by ornithine carbamoyltransferase: SP68_17385.
4) L-Citrulline <=> N-(L-Arginino)succinate. ATP + L-Citrulline + L-Aspartate <=> AMP + Diphosphate + N-(L-Arginino)succinate (R01954, EC 6.3.4.5). Catalysed by argininosuccinate synthase: SP68_12055.
5) N-(L-Arginino)succinate <=> L-Arginine. N-(L-Arginino)succinate <=> Fumarate + L-Arginine (R01086, EC 4.3.2.1). Catalysed by argininosuccinate lyase: SP68_15370.
6) L-Arginine <=> CO2 + Ammonia. Reaction R13308. No gene is listed for this step.

## Trehalose biosynthesis, D-glucose-1P => trehalose (module M00565, partly present)
1) D-Glucose 1-phosphate <=> ADP-glucose. ATP + D-Glucose 1-phosphate <=> Diphosphate + ADP-glucose (R00948, EC 2.7.7.27). Catalysed by glucose-1-phosphate adenylyltransferase: SP68_13130.
2) ADP-glucose <=> Amylose. ADP-glucose + Amylose <=> ADP + Amylose (R02421, EC 2.4.1.21). Catalysed by starch synthase: SP68_13125.
3) Amylose <=> Starch (R02110, EC 2.4.1.18). Catalysed by 1,4-alpha-glucan branching enzyme: SP68_13140.
4) Starch <=> Maltodextrin. Reaction R11261. No gene is listed for this step.
5) Maltodextrin <=> 1-alpha-D-[(1->4)-alpha-D-Glucosyl](n-1)-alpha-D-glucopyranoside. Reaction R01824. No gene is listed for this step.
6) 1-alpha-D-[(1->4)-alpha-D-Glucosyl](n-1)-alpha-D-glucopyranoside <=> alpha,alpha-Trehalose. Reaction R11256. No gene is listed for this step.

## dTDP-L-Rha biosynthesis, Glc-1P => dTDP-L-Rha (module M00793, partly present)
1) D-Glucose 1-phosphate <=> dTDP-glucose. dTTP + D-Glucose 1-phosphate <=> Diphosphate + dTDP-glucose (R02328, EC 2.7.7.24). Catalysed by glucose-1-phosphate thymidylyltransferase: SP68_15570.
2) dTDP-glucose <=> dTDP-4-oxo-6-deoxy-D-glucose. dTDP-glucose <=> dTDP-4-oxo-6-deoxy-D-glucose + H2O (R06513, EC 4.2.1.46). Catalysed by dTDP-glucose 4,6-dehydratase: SP68_15565.
3) dTDP-4-oxo-6-deoxy-D-glucose <=> dTDP-4-dehydro-beta-L-rhamnose. Reaction R06514. No gene is listed for this step.
4) dTDP-4-dehydro-beta-L-rhamnose <=> dTDP-L-rhamnose. Reaction R02777. No gene is listed for this step.

## Further reactions
- 3-Oxo-OPC8-CoA <=> OPC6-CoA. OPC6-CoA + Acetyl-CoA <=> CoA + 3-Oxo-OPC8-CoA (R07891, EC 2.3.1.16). Catalysed by acetyl-CoA acyltransferase: fadI (SP68_07695), fadA (SP68_15820).
- 3-Oxo-OPC6-CoA <=> OPC4-CoA. OPC4-CoA + Acetyl-CoA <=> CoA + 3-Oxo-OPC6-CoA (R07895, EC 2.3.1.16). Catalysed by acetyl-CoA acyltransferase: fadI, fadA.
- 3-Oxo-OPC4-CoA <=> (+)-7-Isojasmonic acid CoA. (+)-7-Isojasmonic acid CoA + Acetyl-CoA <=> CoA + 3-Oxo-OPC4-CoA (R07899, EC 2.3.1.16). Catalysed by acetyl-CoA acyltransferase: fadI, fadA.
- Acetyl-CoA <=> Acetoacetyl-CoA. 2 Acetyl-CoA <=> CoA + Acetoacetyl-CoA (R00238, EC 2.3.1.16, 2.3.1.9). Catalysed by acetyl-CoA C-acetyltransferase: SP68_00850, SP68_03875, SP68_10470; acetyl-CoA acyltransferase: fadI, fadA.
- trans-Anhydromevalonate 5-phosphate <=> Isopentenyl phosphate. trans-Anhydromevalonate 5-phosphate <=> Isopentenyl phosphate + CO2 (R12895, EC 4.1.1.126). Catalysed by flavin prenyltransferase: SP68_07555, SP68_09675.
- 2-Phosphoglycolate <=> Glycolate. 2-Phosphoglycolate + H2O <=> Glycolate + Orthophosphate (R01334, EC 3.1.3.18). Catalysed by phosphoglycolate phosphatase: SP68_12925.
- Hydrogen peroxide <=> Oxygen. 2 Hydrogen peroxide <=> Oxygen + 2 H2O (R00009, EC 1.11.1.6). Catalysed by catalase: SP68_04085, SP68_25200.
- Glyoxylate + L-Glutamate <=> 2-Oxoglutarate + Glycine. Glycine + 2-Oxoglutarate <=> Glyoxylate + L-Glutamate (R00372, EC 2.6.1.-). Catalysed by 2-aminoadipate transaminase: SP68_11155.
- Glycine <=> L-Serine. 5,10-Methylenetetrahydrofolate + Glycine + H2O <=> Tetrahydrofolate + L-Serine (R00945, EC 2.1.2.1). Catalysed by glycine hydroxymethyltransferase: SP68_08445.
- Hydroxypyruvate <=> D-Glycerate. D-Glycerate + NAD+ <=> Hydroxypyruvate + NADH + H+ (R01388, EC 1.1.1.81). Catalysed by glyoxylate/hydroxypyruvate/2-ketogluconate reductase: SP68_13735; glyoxylate/hydroxypyruvate reductase: SP68_09060, SP68_23825.
- Hydroxypyruvate <=> D-Glycerate. D-Glycerate + NADP+ <=> Hydroxypyruvate + NADPH + H+ (R01392, EC 1.1.1.79, 1.1.1.81). Catalysed by glyoxylate/hydroxypyruvate/2-ketogluconate reductase: SP68_13735; glyoxylate/hydroxypyruvate reductase: SP68_09060, SP68_23825.
- Glycine <=> Ammonia. Glycine + Tetrahydrofolate + NAD+ <=> 5,10-Methylenetetrahydrofolate + Ammonia + CO2 + NADH + H+ (R01221, EC 1.4.1.27). Catalysed by glycine cleavage system P protein (glycine dehydrogenase): SP68_10850; dihydrolipoyl dehydrogenase: SP68_19065, SP68_19795; glycine cleavage system T protein (aminomethyltransferase): gcvT (SP68_10860); glycine cleavage system H protein: SP68_10855.
- D-Fructose 6-phosphate <=> D-Mannose 6-phosphate. D-Mannose 6-phosphate <=> D-Fructose 6-phosphate (R00772, EC 5.3.1.8). Catalysed by mannose-6-phosphate isomerase: SP68_00980.
- D-Mannose 6-phosphate <=> D-Mannose 1-phosphate (R01818, EC 5.4.2.8). Catalysed by phosphomannomutase: SP68_06445, SP68_06465.
- D-Mannose 1-phosphate <=> GDP-mannose. GTP + D-Mannose 1-phosphate <=> Diphosphate + GDP-mannose (R00885, EC 2.7.7.13). Catalysed by mannose-1-phosphate guanylyltransferase: SP68_06450, SP68_06470.
- Anthraniloyl-CoA <=> 2-Methylquinolin-4-ol. Anthraniloyl-CoA + 2 Malonyl-CoA <=> 2-Methylquinolin-4-ol + 3 CO2 + 3 CoA (R12049, EC 2.3.1.-). Catalysed by acyl carrier protein: SP68_24000.
- Indoleglycerol phosphate <=> Indole. Indoleglycerol phosphate <=> Indole + D-Glyceraldehyde 3-phosphate (R02340, EC 4.2.1.20). Catalysed by tryptophan synthase alpha chain: SP68_25305; tryptophan synthase beta chain: SP68_25310.
- L-Methionine <=> S-Adenosyl-L-methionine. Orthophosphate + Diphosphate + S-Adenosyl-L-methionine <=> ATP + L-Methionine + H2O (R00177, EC 2.5.1.6). Catalysed by S-adenosylmethionine synthetase: SP68_10965.
- Prephenate <=> L-Arogenate. Oxaloacetate + L-Arogenate <=> L-Aspartate + Prephenate (R01731, EC 2.6.1.57). Catalysed by aromatic-amino-acid transaminase: SP68_00520, SP68_16315.
- L-Arogenate <=> L-Phenylalanine. L-Arogenate <=> L-Phenylalanine + H2O + CO2 (R00691, EC 4.2.1.51, 4.2.1.91). Catalysed by cyclohexadienyl dehydratase: SP68_09075; chorismate mutase / prephenate dehydratase: SP68_08670.
- 3-Dehydroshikimate <=> 3,4-Dihydroxybenzoate. 3-Dehydroshikimate <=> 3,4-Dihydroxybenzoate + H2O (R01627, EC 4.2.1.118). Catalysed by 3-dehydroshikimate dehydratase: SP68_04280.
- L-Lysine <=> Cadaverine. L-Lysine <=> Cadaverine + CO2 (R00462, EC 4.1.1.18). Catalysed by lysine decarboxylase: SP68_19465, SP68_20990.
- L-Glutamate + L-Cysteine => gamma-L-Glutamyl-L-cysteine. ATP + L-Glutamate + L-Cysteine <=> ADP + Orthophosphate + gamma-L-Glutamyl-L-cysteine (R00894, EC 6.3.2.2). Catalysed by glutamate---cysteine ligase: SP68_09260.
- trans,trans-Farnesyl diphosphate <=> di-trans,poly-cis-Undecaprenyl diphosphate. trans,trans-Farnesyl diphosphate + 8 Isopentenyl diphosphate <=> di-trans,poly-cis-Undecaprenyl diphosphate + 8 Diphosphate (R06447, EC 2.5.1.31). Catalysed by undecaprenyl diphosphate synthase: SP68_19405.
- trans,trans-Farnesyl diphosphate <=> all-trans-Octaprenyl diphosphate. trans,trans-Farnesyl diphosphate + 5 Isopentenyl diphosphate <=> all-trans-Octaprenyl diphosphate + 5 Diphosphate (R09248, EC 2.5.1.90). Catalysed by octaprenyl-diphosphate synthase: SP68_12140.
- Acyl-carrier protein + Malonyl-CoA <=> Malonyl-[acyl-carrier protein]. Malonyl-CoA + Acyl-carrier protein <=> CoA + Malonyl-[acyl-carrier protein] (R01626, EC 2.3.1.39). Catalysed by [acyl-carrier-protein] S-malonyltransferase: SP68_23990.
- Acetyl-CoA <=> Malonyl-CoA. ATP + Acetyl-CoA + HCO3- <=> ADP + Orthophosphate + Malonyl-CoA (R00742, EC 6.4.1.2). Catalysed by acetyl-CoA carboxylase, biotin carboxylase subunit: SP68_12485; acetyl-CoA carboxylase carboxyl transferase subunit alpha: SP68_19460; acetyl-CoA carboxylase carboxyl transferase subunit beta: SP68_07580; acetyl-CoA carboxylase biotin carboxyl carrier protein: SP68_12480.
- Acetaldehyde <=> Acetate. Acetaldehyde + NAD+ + H2O <=> Acetate + NADH + H+ (R00710, EC 1.2.1.3). Catalysed by aldehyde dehydrogenase (NAD+): SP68_08255.
- Acetate <=> Acetyl-CoA. ATP + Acetate + CoA <=> AMP + Diphosphate + Acetyl-CoA (R00235, EC 6.2.1.1). Catalysed by acetyl-CoA synthetase: SP68_16510.
- Propanoyl-CoA + Acetyl-CoA <=> 2-Methylacetoacetyl-CoA. Propanoyl-CoA + Acetyl-CoA <=> CoA + 2-Methylacetoacetyl-CoA (R00927, EC 2.3.1.16). Catalysed by acetyl-CoA acyltransferase: fadI, fadA.
- cis-beta-D-Glucosyl-2-hydroxycinnamate <=> cis-2-Hydroxycinnamate. cis-beta-D-Glucosyl-2-hydroxycinnamate + H2O <=> cis-2-Hydroxycinnamate + D-Glucose (R04998, EC 3.2.1.21). Catalysed by beta-glucosidase: SP68_06790, SP68_24525.
- Acetaldehyde <=> Acetate. Acetaldehyde + NADP+ + H2O <=> Acetate + NADPH + H+ (R00711, EC 1.2.1.-). Catalysed by aldehyde dehydrogenase: SP68_09110.
- Malonyl-CoA <=> Dodecanoyl-[acyl-carrier protein]. Malonyl-CoA + Acetyl-CoA <=> Dodecanoyl-[acyl-carrier protein] (R11671). Catalysed by 3-oxoacyl-[acyl-carrier protein] reductase: SP68_03725, SP68_04100, SP68_05995, SP68_06000, SP68_21645, fabG (SP68_23995), SP68_24835; enoyl-[acyl-carrier protein] reductase I: SP68_25450; [acyl-carrier-protein] S-malonyltransferase: SP68_23990.
- L-Aspartate <=> Oxaloacetate. L-Aspartate + 2-Oxoglutarate <=> Oxaloacetate + L-Glutamate (R00355, EC 2.6.1.1). Catalysed by aspartate aminotransferase: SP68_05895, SP68_24785; aspartate aminotransferase: SP68_23340.
- Oxaloacetate <=> Phosphoenolpyruvate. ATP + Oxaloacetate <=> ADP + Phosphoenolpyruvate + CO2 (R00341, EC 4.1.1.49). Catalysed by phosphoenolpyruvate carboxykinase (ATP): SP68_05035, SP68_13010.
- Phosphoenolpyruvate + Glycerone <=> Pyruvate + Glycerone phosphate (R01012, EC 2.7.1.121). Catalysed by phosphoenolpyruvate---glycerone phosphotransferase subunit DhaK: SP68_11625.
- Pyruvate <=> Phosphoenolpyruvate. ATP + Pyruvate + H2O <=> AMP + Phosphoenolpyruvate + Orthophosphate (R00199, EC 2.7.9.2). Catalysed by pyruvate, water dikinase: SP68_04430.
- Pyruvate <=> Phosphoenolpyruvate. ATP + Pyruvate <=> ADP + Phosphoenolpyruvate (R00200, EC 2.7.1.40). Catalysed by pyruvate kinase: SP68_04295, SP68_05540.
- Pyruvate <=> Acetyl-CoA. Pyruvate + CoA + NAD+ <=> Acetyl-CoA + CO2 + NADH + H+ (R00209, EC 1.2.1.104). Catalysed by pyruvate dehydrogenase E1 component: SP68_19055; dihydrolipoyl dehydrogenase: SP68_19065, SP68_19795; pyruvate dehydrogenase E2 component (dihydrolipoyllysine-residue acetyltransferase): aceF (SP68_19060), SP68_19800.
- Pyruvate <=> Acetyl-CoA. 2 Reduced ferredoxin + Acetyl-CoA + CO2 + 2 H+ <=> 2 Oxidized ferredoxin + Pyruvate + CoA (R01196, EC 1.2.7.1). Catalysed by pyruvate-ferredoxin/flavodoxin oxidoreductase: SP68_00590, SP68_06260.
- 4-Coumarate <=> 4-Hydroxystyrene. 4-Coumarate <=> 4-Hydroxystyrene + CO2 (R02952, EC 4.1.1.102). Catalysed by flavin prenyltransferase: SP68_07555, SP68_09675.
- Sinapyl alcohol <=> Syringyl lignin (R03919, EC 1.11.1.21). Catalysed by catalase-peroxidase: SP68_02665.
- Dopamine <=> 3,4-Dihydroxyphenylacetaldehyde. Dopamine + H2O + Oxygen <=> 3,4-Dihydroxyphenylacetaldehyde + Ammonia + Hydrogen peroxide (R04300, EC 1.4.3.21). Catalysed by primary-amine oxidase: tynA (SP68_00700).
- L-Tyrosine <=> 3-(4-Hydroxyphenyl)pyruvate. L-Tyrosine + 2-Oxoglutarate <=> 3-(4-Hydroxyphenyl)pyruvate + L-Glutamate (R00734, EC 2.6.1.1, 2.6.1.57, 2.6.1.9). Catalysed by aspartate aminotransferase: SP68_05895, SP68_24785; aspartate aminotransferase: SP68_23340; histidinol-phosphate aminotransferase: SP68_06385; aromatic-amino-acid transaminase: SP68_00520, SP68_16315.
- Coniferyl alcohol <=> Guaiacyl lignin (R02596, EC 1.11.1.21). Catalysed by catalase-peroxidase: SP68_02665.
- 4-Coumaryl alcohol <=> p-Hydroxyphenyl lignin (R04007, EC 1.11.1.21). Catalysed by catalase-peroxidase: SP68_02665.
- Dimethylallyl diphosphate <=> tRNA containing 6-isopentenyladenosine. Dimethylallyl diphosphate + tRNA adenine <=> Diphosphate + tRNA containing 6-isopentenyladenosine (R01122, EC 2.5.1.75). Catalysed by tRNA dimethylallyltransferase: SP68_16950.
- Dimethylallyl diphosphate <=> 1-Hydroxy-2-methyl-2-butenyl 4-diphosphate. Dimethylallyl diphosphate + 2 Oxidized ferredoxin + H2O <=> 1-Hydroxy-2-methyl-2-butenyl 4-diphosphate + 2 Reduced ferredoxin + 2 H+ (R08210, EC 1.17.7.4). Catalysed by 4-hydroxy-3-methylbut-2-en-1-yl diphosphate reductase: SP68_18550.
- Menaquinone <=> Menaquinol. Menaquinone + H+ + NADH <=> Menaquinol + NAD+ (R02964, EC 1.6.5.2). Catalysed by NAD(P)H dehydrogenase (quinone): SP68_17865; NAD(P)H dehydrogenase (quinone): SP68_23690; NAD(P)H dehydrogenase (quinone): SP68_17125.
- Isochorismate <=> (2S,3S)-2,3-Dihydro-2,3-dihydroxybenzoate. Isochorismate + H2O <=> (2S,3S)-2,3-Dihydro-2,3-dihydroxybenzoate + Pyruvate (R03037, EC 3.3.2.1). Catalysed by bifunctional isochorismate lyase / aryl carrier protein: SP68_21610.
- (2S,3S)-2,3-Dihydro-2,3-dihydroxybenzoate <=> 2,3-Dihydroxybenzoate. (2S,3S)-2,3-Dihydro-2,3-dihydroxybenzoate + NAD+ <=> 2,3-Dihydroxybenzoate + NADH + H+ (R01505, EC 1.3.1.28). Catalysed by 2,3-dihydro-2,3-dihydroxybenzoate dehydrogenase: SP68_21615.
- 2,3-Dihydroxybenzoate <=> Enterochelin. 6 ATP + 3 2,3-Dihydroxybenzoate + 3 L-Serine <=> Enterochelin + 6 AMP + 6 Diphosphate (R07644, EC 6.3.2.14). Catalysed by bifunctional isochorismate lyase / aryl carrier protein: SP68_21610; enterobactin synthetase component D / holo-[acyl-carrier protein] synthase: SP68_21550; 2,3-dihydroxybenzoate---[aryl-carrier protein] ligase: entE (SP68_21605); L-serine---[L-seryl-carrier protein] ligase: entF (SP68_21570).
- Phylloquinol <=> Phylloquinone. Phylloquinone + NADH + H+ <=> Phylloquinol + NAD+ (R03816, EC 1.6.5.2). Catalysed by NAD(P)H dehydrogenase (quinone): SP68_17865; NAD(P)H dehydrogenase (quinone): SP68_23690; NAD(P)H dehydrogenase (quinone): SP68_17125.
- (S)-2-Acetolactate <=> (R)-Acetoin. (S)-2-Acetolactate <=> (R)-Acetoin + CO2 (R02948, EC 4.1.1.5). Catalysed by acetolactate decarboxylase: SP68_03910.
- Diacetyl <=> (S)-Acetoin. Diacetyl + NADH + H+ <=> (S)-Acetoin + NAD+ (R09078, EC 1.1.1.304). Catalysed by meso-butanediol dehydrogenase / (S,S)-butanediol dehydrogenase / diacetyl reductase: SP68_03920, SP68_21505.
- L-Valine <=> 3-Methyl-2-oxobutanoic acid. L-Valine + Pyruvate <=> 3-Methyl-2-oxobutanoic acid + L-Alanine (R01215, EC 2.6.1.66). Catalysed by valine--pyruvate aminotransferase: SP68_13840; alanine-synthesizing transaminase: SP68_07455.
- 2-Oxoglutarate <=> Succinyl-CoA. 2-Oxoglutarate + CoA + NAD+ <=> Succinyl-CoA + CO2 + NADH + H+ (R08549, EC 1.2.1.105). Catalysed by 2-oxoglutarate dehydrogenase E1 component: SP68_22225; dihydrolipoyl dehydrogenase: SP68_19065, SP68_19795; 2-oxoglutarate dehydrogenase E2 component (dihydrolipoamide succinyltransferase): SP68_22230.
- L-Glutamate <=> 2-Oxoglutarate. 2 L-Glutamate + NADP+ <=> L-Glutamine + 2-Oxoglutarate + NADPH + H+ (R00114, EC 1.4.1.13). Catalysed by glutamate synthase (NADPH) large chain: SP68_12275; glutamate synthase (NADPH) small chain: SP68_12280.
- L-Glutamate <=> L-Glutamyl 5-phosphate. ATP + L-Glutamate <=> ADP + L-Glutamyl 5-phosphate (R00239, EC 2.7.2.11). Catalysed by glutamate 5-kinase: SP68_19875.
- L-Glutamate <=> N-Acetyl-L-glutamate. Acetyl-CoA + L-Glutamate <=> CoA + N-Acetyl-L-glutamate (R00259, EC 2.3.1.1). Catalysed by amino-acid N-acetyltransferase: SP68_10255.
- N-Acetyl-L-glutamate <=> N-Acetyl-L-glutamate 5-phosphate. ATP + N-Acetyl-L-glutamate <=> ADP + N-Acetyl-L-glutamate 5-phosphate (R02649, EC 2.7.2.8). Catalysed by acetylglutamate kinase: SP68_15365.
- L-Glutamate + L-Aspartate 4-semialdehyde <=> 2-Oxoglutarate + L-2,4-Diaminobutanoate (R06977, EC 2.6.1.76). Catalysed by diaminobutyrate-2-oxoglutarate transaminase: SP68_02585.
- Links L-2,4-Diaminobutanoate and 1,3-Diaminopropane. L-2,4-Diaminobutanoate <=> 1,3-Diaminopropane + CO2 (R07650, EC 4.1.1.86). Catalysed by L-2,4-diaminobutyrate decarboxylase: SP68_02590.
- Uroporphyrinogen I <=> Coproporphyrinogen I. Uroporphyrinogen I <=> Coproporphyrinogen I + 4 CO2 (R04972, EC 4.1.1.37). Catalysed by uroporphyrinogen decarboxylase: SP68_16015.
- Heme <=> Heme O. Heme + H2O + trans,trans-Farnesyl diphosphate <=> Heme O + Diphosphate (R07411, EC 2.5.1.141). Catalysed by heme o synthase: SP68_20430.
- 3-Phospho-D-glycerate <=> 3-Phospho-D-glyceroyl phosphate. ATP + 3-Phospho-D-glycerate <=> ADP + 3-Phospho-D-glyceroyl phosphate (R01512, EC 2.7.2.3). Catalysed by phosphoglycerate kinase: SP68_10930.
- 3-Phospho-D-glycerate <=> 3-Phosphonooxypyruvate. 3-Phospho-D-glycerate + NAD+ <=> 3-Phosphonooxypyruvate + NADH + H+ (R01513, EC 1.1.1.95). Catalysed by D-3-phosphoglycerate dehydrogenase / 2-oxoglutarate reductase: SP68_09400, SP68_10895, SP68_21730.
- L-Serine <=> Pyruvate. L-Serine <=> Pyruvate + Ammonia (R00220, EC 4.3.1.17, 4.3.1.19). Catalysed by L-serine dehydratase: SP68_05340, SP68_09885; threonine dehydratase: SP68_05085, SP68_15480.
- L-Serine <=> O-Phospho-L-serine. O-Phospho-L-serine + H2O <=> L-Serine + Orthophosphate (R00582, EC 3.1.3.3). Catalysed by phosphoserine phosphatase: SP68_18370.
- O-Phospho-L-serine <=> 3-Phosphonooxypyruvate. O-Phospho-L-serine + 2-Oxoglutarate <=> 3-Phosphonooxypyruvate + L-Glutamate (R04173, EC 2.6.1.52). Catalysed by phosphoserine aminotransferase: SP68_23240.
- L-Serine <=> L-Cysteine. L-Serine + Hydrogen sulfide <=> L-Cysteine + H2O (R00891, EC 4.2.1.22). Catalysed by cystathionine beta-synthase: SP68_11125.
- L-Serine <=> L-Cystathionine. L-Serine + L-Homocysteine <=> L-Cystathionine + H2O (R01290, EC 4.2.1.22). Catalysed by cystathionine beta-synthase: SP68_11125.
- L-Cystathionine <=> L-Cysteine. L-Cystathionine + H2O <=> L-Cysteine + Ammonia + 2-Oxobutanoate (R01001, EC 4.4.1.1). Catalysed by cystathionine gamma-lyase: SP68_11130.
- L-Cystathionine <=> L-Homocysteine. L-Cystathionine + H2O <=> L-Homocysteine + Ammonia + Pyruvate (R01286, EC 4.4.1.13). Catalysed by cysteine-S-conjugate beta-lyase: SP68_11200; cysteine-S-conjugate beta-lyase: SP68_00960.
- L-Homocysteine <=> L-Methionine. 5-Methyltetrahydrofolate + L-Homocysteine <=> Tetrahydrofolate + L-Methionine (R00946, EC 2.1.1.13). Catalysed by 5-methyltetrahydrofolate--homocysteine methyltransferase: SP68_16115.
- 2-(2'-Methylthio)ethylmalic acid <=> 3-(2'-Methylthio)ethylmalic acid (R08620, EC 4.2.1.170). Catalysed by 3-isopropylmalate/(R)-2-methylmalate dehydratase large subunit: SP68_18855.
- 2-Oxo-5-methylthiopentanoic acid <=> Homomethionine. 2-Oxo-5-methylthiopentanoic acid + L-Amino acid <=> Homomethionine + 2-Oxo acid (R08622, EC 2.6.1.-). Catalysed by branched-chain amino acid aminotransferase: SP68_15470.
- L-Homocysteine <=> L-Methionine. 5-Methyltetrahydropteroyltri-L-glutamate + L-Homocysteine <=> Tetrahydropteroyltri-L-glutamate + L-Methionine (R04405, EC 2.1.1.14). Catalysed by 5-methyltetrahydropteroyltriglutamate--homocysteine methyltransferase: SP68_04395, SP68_15750.
- L-Homocysteine <=> L-Methionine. S-Methyl-L-methionine + L-Homocysteine <=> 2 L-Methionine (R11063, EC 2.1.1.10). Catalysed by homocysteine S-methyltransferase: SP68_20025.
- D-Glycerate <=> 2-Phospho-D-glycerate. D-Glycerate + ATP <=> 2-Phospho-D-glycerate + ADP (R08572, EC 2.7.1.165). Catalysed by glycerate 2-kinase: SP68_09830, SP68_11835; glycerate 2-kinase: SP68_25300.
- 2-Phospho-D-glycerate <=> Phosphoenolpyruvate. 2-Phospho-D-glycerate <=> Phosphoenolpyruvate + H2O (R00658, EC 4.2.1.11). Catalysed by enolase 1/2/3: SP68_09800.
- 2-Phospho-D-glycerate <=> 3-Phospho-D-glycerate (R01518, EC 5.4.2.11, 5.4.2.12). Catalysed by 2,3-bisphosphoglycerate-dependent phosphoglycerate mutase: gpmA (SP68_22355); 2,3-bisphosphoglycerate-independent phosphoglycerate mutase: SP68_13945; 2,3-bisphosphoglycerate-dependent phosphoglycerate mutase: SP68_18405.
- Ammonia <=> L-Glutamine. L-Glutamine + H2O <=> L-Glutamate + Ammonia (R00256, EC 3.5.1.2, 6.3.5.5). Catalysed by glutaminase: SP68_01670; carbamoyl-phosphate synthase large subunit: SP68_18640; carbamoyl-phosphate synthase small subunit: SP68_18635.
- L-Proline <=> (S)-1-Pyrroline-5-carboxylate. L-Proline + NAD+ <=> (S)-1-Pyrroline-5-carboxylate + NADH + H+ (R01248, EC 1.5.1.2). Catalysed by pyrroline-5-carboxylate reductase: SP68_07110, SP68_20120.
- L-Proline <=> (S)-1-Pyrroline-5-carboxylate. L-Proline + NADP+ <=> (S)-1-Pyrroline-5-carboxylate + NADPH + H+ (R01251, EC 1.5.1.2). Catalysed by pyrroline-5-carboxylate reductase: SP68_07110, SP68_20120.
- L-Proline <=> (S)-1-Pyrroline-5-carboxylate. L-Proline + Quinone <=> (S)-1-Pyrroline-5-carboxylate + Hydroquinone (R01253, EC 1.5.5.2). Catalysed by RHH-type transcriptional regulator, proline utilization regulon repressor / proline dehydrogenase / delta 1-pyrroline-5-carboxylate dehydrogenase: putA (SP68_23750).
- ATP + Glycerol <=> ADP + sn-Glycerol 3-phosphate (R00847, EC 2.7.1.30). Catalysed by glycerol kinase: SP68_14250, SP68_21530.
- Links Glycerol and Glycerone. Glycerol + NAD+ <=> Glycerone + NADH + H+ (R01034, EC 1.1.1.6). Catalysed by glycerol dehydrogenase: gldA (SP68_11620), gldA (SP68_15330).
- ATP + Glycerone <=> ADP + Glycerone phosphate (R01011, EC 2.7.1.29). Catalysed by glycerone kinase: SP68_11640.
- Links D-Glyceraldehyde and D-Glycerate. D-Glyceraldehyde + NAD+ + H2O <=> D-Glycerate + NADH + H+ (R01752, EC 1.2.1.3). Catalysed by aldehyde dehydrogenase (NAD+): SP68_08255.
- Phosphatidate <=> CDP-diacylglycerol. CDP-diacylglycerol + H2O <=> CMP + Phosphatidate (R01797, EC 3.6.1.26). Catalysed by CDP-diacylglycerol pyrophosphatase: SP68_14225.
- CDP-diacylglycerol <=> Phosphatidylserine. CDP-diacylglycerol + L-Serine <=> CMP + Phosphatidylserine (R01800, EC 2.7.8.8). Catalysed by CDP-diacylglycerol---serine O-phosphatidyltransferase: pssA (SP68_08610).
- Phosphatidylserine <=> Phosphatidylethanolamine. Phosphatidylserine <=> Phosphatidylethanolamine + CO2 (R02055, EC 4.1.1.65). Catalysed by phosphatidylserine decarboxylase: SP68_16890.
- Phosphatidate <=> CDP-diacylglycerol. CTP + Phosphatidate <=> Diphosphate + CDP-diacylglycerol (R01799, EC 2.7.7.41). Catalysed by phosphatidate cytidylyltransferase: cdsA (SP68_19410).
- Phosphatidate <=> 1-Acyl-sn-glycerol 3-phosphate. Phosphatidate + CoA <=> 1-Acyl-sn-glycerol 3-phosphate + Acyl-CoA (R02241, EC 2.3.1.51). Catalysed by 1-acyl-sn-glycerol-3-phosphate acyltransferase: SP68_11235.
- 1,2-Diacyl-sn-glycerol <=> Phosphatidate. ATP + 1,2-Diacyl-sn-glycerol <=> ADP + Phosphatidate (R02240, EC 2.7.1.107). Catalysed by diacylglycerol kinase (ATP): SP68_16260.
- Phosphatidylcholine <=> (9Z,12Z,15Z)-Octadecatrienoic acid. Phosphatidylcholine + H2O <=> 1-Acyl-sn-glycero-3-phosphocholine + (9Z,12Z,15Z)-Octadecatrienoic acid (R07859, EC 3.1.1.4). Catalysed by phospholipase A1/A2: SP68_15705.
- Phosphatidylcholine <=> (9Z,12Z,15Z)-Octadecatrienoic acid. Phosphatidylcholine + H2O <=> 2-Acyl-sn-glycero-3-phosphocholine + (9Z,12Z,15Z)-Octadecatrienoic acid (R07860, EC 3.1.1.32). Catalysed by phospholipase A1/A2: SP68_15705.
- ADP <=> ATP. ATP + NDP <=> ADP + Nucleoside triphosphate (R00331, EC 2.7.4.6). Catalysed by nucleoside-diphosphate kinase: SP68_08330.
- L-Glutamate 5-semialdehyde <=> L-Glutamyl 5-phosphate. L-Glutamate 5-semialdehyde + Orthophosphate + NADP+ <=> L-Glutamyl 5-phosphate + NADPH + H+ (R03313, EC 1.2.1.41). Catalysed by glutamate-5-semialdehyde dehydrogenase: SP68_19870.
- N-Acetyl-L-glutamate 5-semialdehyde <=> N-Acetyl-L-glutamate 5-phosphate. N-Acetyl-L-glutamate 5-semialdehyde + Orthophosphate + NADP+ <=> N-Acetyl-L-glutamate 5-phosphate + NADPH + H+ (R03443, EC 1.2.1.38). Catalysed by N-acetyl-gamma-glutamyl-phosphate reductase: SP68_15360.
- L-Ornithine <=> Putrescine. L-Ornithine <=> Putrescine + CO2 (R00670, EC 4.1.1.17). Catalysed by ornithine decarboxylase: SP68_11075.
- N-Methylputrescine <=> 1-Methylpyrrolinium. N-Methylputrescine + Oxygen + H+ <=> 1-Methylpyrrolinium + Hydrogen peroxide + Ammonia (R04027, EC 1.4.3.21). Catalysed by primary-amine oxidase: tynA.
- S-Adenosylmethioninamine + Putrescine <=> Spermidine. S-Adenosylmethioninamine + Putrescine <=> 5'-Methylthioadenosine + Spermidine (R01920, EC 2.5.1.16). Catalysed by spermidine synthase: SP68_19100.
- sn-Glycerol 3-phosphate <=> Glycerone phosphate. sn-Glycerol 3-phosphate + NAD+ <=> Glycerone phosphate + NADH + H+ (R00842, EC 1.1.1.94). Catalysed by glycerol-3-phosphate dehydrogenase (NAD(P)+): SP68_13925.
- sn-Glycerol 3-phosphate <=> Glycerone phosphate. sn-Glycerol 3-phosphate + NADP+ <=> Glycerone phosphate + NADPH + H+ (R00844, EC 1.1.1.94). Catalysed by glycerol-3-phosphate dehydrogenase (NAD(P)+): SP68_13925.
